Cell Envelope Biosynthesis in an organism or community that the file does not name
Subsystem of B. Blattela germanica iCG238 (domvie/RobustQ), a genome-scale metabolic model of an organism or community that the file does not name. It holds 16 reactions and 15 genes.

1. D-alanine-D-alanine ligase (reversible) (ALAALAr), EC 6.3.2.4
   2 ala-D + ATP C10H12N5O13P3 -> ADP C10H12N5O10P2 + D-Alanyl-D-alanine + H+ + Phosphate  (cytosol)
   Genes: BLBBGE_126

2. UDP-N-acetylmuramoyl-L-alanyl-D-glutamyl-meso-2,6-diaminopimeloyl-D-alanyl-D-alanine synthetase (UGMDDS), EC 6.3.2.15
   D-Alanyl-D-alanine + ATP C10H12N5O13P3 + UDP-N-acetylmuramoyl-L-alanyl-D-gamma-glutamyl-meso-2,6-diaminopimelate -> ADP C10H12N5O10P2 + H+ + Phosphate + UDP-N-acetylmuramoyl-L-alanyl-D-glutamyl-meso-2,6-diaminopimeloyl-D-alanyl-D-alanine  (cytosol)
   Genes: BLBBGE_100

3. phospho-N-acetylmuramoyl-pentapeptide-transferase (meso-2,6-diaminopimelate) (PAPPT3), EC 2.7.8.13
   Undecaprenyl phosphate + UDP-N-acetylmuramoyl-L-alanyl-D-glutamyl-meso-2,6-diaminopimeloyl-D-alanyl-D-alanine -> Undecaprenyl-diphospho-N-acetylmuramoyl-L-alanyl-D-glutamyl-meso-2,6-diaminopimeloyl-D-alanyl-D-alanine + UMP C9H11N2O9P  (cytosol)
   Genes: BLBBGE_389

4. UDP-N-acetylglucosamine-N-acetylmuramyl-(pentapeptide)pyrophosphoryl-undecaprenol N-acetylglucosamine transferase (UAGPT3), EC 2.4.1.227
   UDP-N-acetyl-D-glucosamine + Undecaprenyl-diphospho-N-acetylmuramoyl-L-alanyl-D-glutamyl-meso-2,6-diaminopimeloyl-D-alanyl-D-alanine -> H+ + Undecaprenyl-diphospho-N-acetylmuramoyl-(N-acetylglucosamine)-L-ala-D-glu-meso-2,6-diaminopimeloyl-D-ala-D-ala + UDP C9H11N2O12P2  (cytosol)
   Genes: BLBBGE_386

5. Peptidoglycan subunit synthesis (PPTGS_Bge)
   Undecaprenyl-diphospho-N-acetylmuramoyl-(N-acetylglucosamine)-L-ala-D-glu-meso-2,6-diaminopimeloyl-D-ala-D-ala -> H+ + peptido_Bge + Undecaprenyl diphosphate  (cytosol)
   Genes: BLBBGE_284

6. undecaprenyl-diphosphatase (UDCPDP), EC 3.6.1.27
   H2O + Undecaprenyl diphosphate -> H+ + Phosphate + Undecaprenyl phosphate  (cytosol)
   Genes: BLBBGE_362

7. glutamine-fructose-6-phosphate transaminase (GF6PTA), EC 2.6.1.16
   D-Fructose 6-phosphate + gln-L -> D-Glucosamine 6-phosphate + glu-L  (cytosol)
   Genes: BLBBGE_289

8. phosphoglucosamine mutase (PGAMT), EC 5.4.2.10
   D-Glucosamine 6-phosphate <-> D-Glucosamine 1-phosphate  (cytosol)
   Genes: BLBBGE_157

9. glucosamine-1-phosphate N-acetyltransferase (G1PACT), EC 2.3.1.157
   Acetyl-CoA + D-Glucosamine 1-phosphate -> N-Acetyl-D-glucosamine 1-phosphate + CoA + H+  (cytosol)
   Genes: BLBBGE_605

10. UDP-N-acetylglucosamine diphosphorylase (UAGDP), EC 2.7.7.23
   N-Acetyl-D-glucosamine 1-phosphate + H+ + UTP C9H11N2O15P3 -> Diphosphate + UDP-N-acetyl-D-glucosamine  (cytosol)
   Genes: BLBBGE_605

11. UDP-N-acetylglucosamine 1-carboxyvinyltransferase (UAGCVT), EC 2.5.1.7
   Phosphoenolpyruvate + UDP-N-acetyl-D-glucosamine -> Phosphate + UDP-N-acetyl-3-O-(1-carboxyvinyl)-D-glucosamine  (cytosol)
   Genes: BLBBGE_135

12. UDP-N-acetylenolpyruvoylglucosamine reductase (UAPGR), EC 1.1.1.158
   H+ + NADPH + UDP-N-acetyl-3-O-(1-carboxyvinyl)-D-glucosamine -> NADP+ + UDP-N-acetylmuramate  (cytosol)
   Genes: BLBBGE_376

13. UDP-N-acetylmuramoyl-L-alanine synthetase (UAMAS), EC 6.3.2.8
   ala-L + ATP C10H12N5O13P3 + UDP-N-acetylmuramate -> ADP C10H12N5O10P2 + H+ + Phosphate + UDP-N-acetylmuramoyl-L-alanine  (cytosol)
   Genes: BLBBGE_385

14. UDP-N-acetylmuramoyl-L-alanyl-D-glutamate synthetase (UAMAGS), EC 6.3.2.9
   ATP C10H12N5O13P3 + glu-D + UDP-N-acetylmuramoyl-L-alanine -> ADP C10H12N5O10P2 + H+ + Phosphate + UDP-N-acetylmuramoyl-L-alanyl-D-glutamate  (cytosol)
   Genes: BLBBGE_388

15. UDP-N-acetylmuramoyl-L-alanyl-D-glutamyl-meso-2,6-diaminopimelate synthetase (UAAGDS), EC 6.3.2.13
   Meso-2,6-Diaminoheptanedioate + ATP C10H12N5O13P3 + UDP-N-acetylmuramoyl-L-alanyl-D-glutamate -> ADP C10H12N5O10P2 + H+ + Phosphate + UDP-N-acetylmuramoyl-L-alanyl-D-gamma-glutamyl-meso-2,6-diaminopimelate  (cytosol)
   Genes: BLBBGE_390

16. glutamate racemase (GLUR), EC 5.1.1.3
   glu-L <-> glu-D  (cytosol)
   Genes: BLBBGE_411

Genes: BLBBGE_126, BLBBGE_605, BLBBGE_289, BLBBGE_411, BLBBGE_389, BLBBGE_157, BLBBGE_284, BLBBGE_390, BLBBGE_135, BLBBGE_386, BLBBGE_388, BLBBGE_385, BLBBGE_376, BLBBGE_362, BLBBGE_100